# Biosynthesis of nucleotide sugars - Hymenobacter sublimis
KEGG pathway hsb01250
Organism: Hymenobacter sublimis (Prokaryotes > Bacteria > Bacteroidota > Hymenobacter)
Genes are placed on KEGG's reference pathway by orthology. The organism may not use every step.
Only part of this genome's gene assignments is listed here.
Class: Pathway map

ADP-LDmanHep biosynthesis, sedoheptulose-7P => ADP-LDmanHep (module M00064, complete in this genome):
1. Sedoheptulose 7-phosphate <=> D-glycero-beta-D-manno-Heptose 7-phosphate (R05645, EC 5.3.1.28). Catalysed by D-sedoheptulose 7-phosphate isomerase: lpcA (MWH26_00955).
2. D-glycero-beta-D-manno-Heptose 7-phosphate => D-glycero-beta-D-manno-Heptose 1,7-bisphosphate. ATP + D-glycero-beta-D-manno-Heptose 7-phosphate <=> ADP + D-glycero-beta-D-manno-Heptose 1,7-bisphosphate (R05646, EC 2.7.1.167). Catalysed by D-glycero-beta-D-manno-heptose-7-phosphate kinase: MWH26_03630.
3. D-glycero-beta-D-manno-Heptose 1,7-bisphosphate => D-glycero-beta-D-manno-Heptose 1-phosphate. D-glycero-beta-D-manno-Heptose 1,7-bisphosphate + H2O <=> D-glycero-beta-D-manno-Heptose 1-phosphate + Orthophosphate (R05647, EC 3.1.3.82). Catalysed by D-glycero-D-manno-heptose 1,7-bisphosphate phosphatase: MWH26_12195.
4. D-glycero-beta-D-manno-Heptose 1-phosphate => ADP-D-glycero-beta-D-manno-heptose. ATP + D-glycero-beta-D-manno-Heptose 1-phosphate <=> Diphosphate + ADP-D-glycero-beta-D-manno-heptose (R05644, EC 2.7.7.70). Catalysed by D-glycero-beta-D-manno-heptose 1-phosphate adenylyltransferase: rfaE2 (MWH26_18305).
5. ADP-D-glycero-beta-D-manno-heptose <=> ADP-L-glycero-beta-D-manno-heptose (R05176, EC 5.1.3.20). Catalysed by ADP-L-glycero-D-manno-heptose 6-epimerase: rfaD (MWH26_12330).

CMP-KDO biosynthesis, ribulose-5P => CMP-KDO (module M00063, complete in this genome):
1. D-Ribulose 5-phosphate => D-Arabinose 5-phosphate. D-Arabinose 5-phosphate <=> D-Ribulose 5-phosphate (R01530, EC 5.3.1.13). Catalysed by arabinose-5-phosphate isomerase: MWH26_14085.
2. D-Arabinose 5-phosphate => 3-Deoxy-D-manno-octulosonate 8-phosphate. 3-Deoxy-D-manno-octulosonate 8-phosphate + Orthophosphate <=> Phosphoenolpyruvate + D-Arabinose 5-phosphate + H2O (R03254, EC 2.5.1.55). Catalysed by 2-dehydro-3-deoxyphosphooctonate aldolase (KDO 8-P synthase): kdsA (MWH26_12725).
3. 3-Deoxy-D-manno-octulosonate 8-phosphate => 3-Deoxy-D-manno-octulosonate. 3-Deoxy-D-manno-octulosonate 8-phosphate + H2O <=> 3-Deoxy-D-manno-octulosonate + Orthophosphate (R03350, EC 3.1.3.45). Catalysed by 3-deoxy-D-manno-octulosonate 8-phosphate phosphatase (KDO 8-P phosphatase): MWH26_01190.
4. 3-Deoxy-D-manno-octulosonate => CMP-3-deoxy-D-manno-octulosonate. CTP + 3-Deoxy-D-manno-octulosonate <=> Diphosphate + CMP-3-deoxy-D-manno-octulosonate (R03351, EC 2.7.7.38). Catalysed by 3-deoxy-manno-octulosonate cytidylyltransferase (CMP-KDO synthetase): kdsB (MWH26_09945).

dTDP-L-Rha biosynthesis, Glc-1P => dTDP-L-Rha (module M00793, complete in this genome):
1. D-Glucose 1-phosphate => dTDP-glucose. dTTP + D-Glucose 1-phosphate <=> Diphosphate + dTDP-glucose (R02328, EC 2.7.7.24). Catalysed by glucose-1-phosphate thymidylyltransferase: MWH26_00060, MWH26_15685, rfbA (MWH26_18670).
2. dTDP-glucose => dTDP-4-oxo-6-deoxy-D-glucose. dTDP-glucose <=> dTDP-4-oxo-6-deoxy-D-glucose + H2O (R06513, EC 4.2.1.46). Catalysed by dTDP-glucose 4,6-dehydratase: MWH26_02680, rfbB (MWH26_18660).
3. dTDP-4-oxo-6-deoxy-D-glucose <=> dTDP-4-dehydro-beta-L-rhamnose (R06514, EC 5.1.3.13). Catalysed by dTDP-4-dehydrorhamnose 3,5-epimerase: rfbC (MWH26_05005), rfbC (MWH26_16015).
4. dTDP-4-dehydro-beta-L-rhamnose => dTDP-L-rhamnose. dTDP-L-rhamnose + NADP+ <=> dTDP-4-dehydro-beta-L-rhamnose + NADPH + H+ (R02777, EC 1.1.1.133). Catalysed by dTDP-4-dehydrorhamnose reductase: rfbD (MWH26_02100), MWH26_14160, MWH26_14650, MWH26_14655.

UDP-GalNAcA biosynthesis, UDP-GlcNAc => UDP-GalNAcA (module M01036, complete in this genome):
1. UDP-N-acetyl-alpha-D-glucosamine => UDP-N-acetyl-2-amino-2-deoxy-D-glucuronate. UDP-N-acetyl-alpha-D-glucosamine + 2 NAD+ + H2O <=> UDP-N-acetyl-2-amino-2-deoxy-D-glucuronate + 2 NADH + 2 H+ (R00421, EC 1.1.1.136). Catalysed by UDP-N-acetyl-D-glucosamine/UDP-N-acetyl-D-galactosamine dehydrogenase: MWH26_18650.
2. UDP-N-acetyl-2-amino-2-deoxy-D-glucuronate <=> UDP-N-acetyl-D-galactosaminuronic acid (R08706, EC 5.1.3.45). Catalysed by UDP-N-acetylglucosamine/UDP-N-acetyl-alpha-D-glucosaminouronate 4-epimerase: MWH26_18665.
3. From the substrate of step 1: UDP-N-acetyl-alpha-D-glucosamine <=> UDP-N-acetyl-D-galactosamine (R00418, EC 5.1.3.7). Catalysed by UDP-N-acetylglucosamine/UDP-N-acetyl-alpha-D-glucosaminouronate 4-epimerase: MWH26_18665.
4. UDP-N-acetyl-D-galactosamine => UDP-N-acetyl-D-galactosaminuronic acid. UDP-N-acetyl-D-galactosamine + 2 NAD+ + H2O <=> UDP-N-acetyl-D-galactosaminuronic acid + 2 NADH + 2 H+ (R06894, EC 1.1.1.-). Catalysed by UDP-N-acetyl-D-glucosamine/UDP-N-acetyl-D-galactosamine dehydrogenase: MWH26_18650.

dTDP-D-Fuc4NAc biosynthesis, Glc-1P => dTDP-D-Fuc4NAc (module M01025, complete in this genome):
1. D-Glucose 1-phosphate => dTDP-glucose. Reaction R02328 (MWH26_00060, MWH26_15685, rfbA), as in step 1 of module M00793.
2. dTDP-glucose => dTDP-4-oxo-6-deoxy-D-glucose. Reaction R06513 (MWH26_02680, rfbB), as in step 2 of module M00793.
3. dTDP-4-oxo-6-deoxy-D-glucose => dTDP-4-amino-4,6-dideoxy-D-galactose. dTDP-4-amino-4,6-dideoxy-D-galactose + 2-Oxoglutarate <=> dTDP-4-oxo-6-deoxy-D-glucose + L-Glutamate (R04438, EC 2.6.1.59). Catalysed by dTDP-4-amino-4,6-dideoxygalactose transaminase: rffA (MWH26_02770).
4. dTDP-4-amino-4,6-dideoxy-D-galactose => dTDP-4-acetamido-4,6-dideoxy-alpha-D-galactose. Acetyl-CoA + dTDP-4-amino-4,6-dideoxy-D-galactose <=> CoA + dTDP-4-acetamido-4,6-dideoxy-alpha-D-galactose (R10142, EC 2.3.1.210). Catalysed by dTDP-4-amino-4,6-dideoxy-D-galactose acyltransferase: MWH26_02690.

GDP-Man biosynthesis, Fru-6P => GDP-Man (module M01000, complete in this genome):
1. D-Fructose 6-phosphate <=> D-Mannose 6-phosphate. D-Mannose 6-phosphate <=> D-Fructose 6-phosphate (R00772, EC 5.3.1.8). Catalysed by mannose-6-phosphate isomerase: MWH26_11140.
2. D-Mannose 6-phosphate <=> D-Mannose 1-phosphate (R01818, EC 5.4.2.8). Catalysed by phosphomannomutase: glmM (MWH26_00640).
3. D-Mannose 1-phosphate => GDP-mannose. GTP + D-Mannose 1-phosphate <=> Diphosphate + GDP-mannose (R00885, EC 2.7.7.13). Catalysed by mannose-1-phosphate guanylyltransferase: MWH26_14080.

UDP-Gal biosynthesis, Gal => UDP-Gal (module M00554, complete in this genome):
1. alpha-D-Galactose => alpha-D-Galactose 1-phosphate. ATP + alpha-D-Galactose <=> ADP + alpha-D-Galactose 1-phosphate (R01092, EC 2.7.1.6). Catalysed by galactokinase: galK (MWH26_01865), galK (MWH26_17225).
2. alpha-D-Galactose 1-phosphate => UDP-alpha-D-galactose. UDP-glucose + alpha-D-Galactose 1-phosphate <=> D-Glucose 1-phosphate + UDP-alpha-D-galactose (R00955, EC 2.7.7.12). Catalysed by UDPglucose--hexose-1-phosphate uridylyltransferase: MWH26_01860.

GDP-L-Fuc biosynthesis, GDP-Man => GDP-L-Fuc (module M01016, complete in this genome):
1. GDP-mannose => GDP-4-dehydro-6-deoxy-D-mannose. GDP-mannose <=> GDP-4-dehydro-6-deoxy-D-mannose + H2O (R00888, EC 4.2.1.47). Catalysed by GDPmannose 4,6-dehydratase: gmd (MWH26_05030).
2. GDP-4-dehydro-6-deoxy-D-mannose => GDP-L-fucose. GDP-L-fucose + NADP+ <=> GDP-4-dehydro-6-deoxy-D-mannose + NADPH + H+ (R05692, EC 1.1.1.271). Catalysed by GDP-L-fucose synthase: MWH26_05025.

UDP-GlcA/GalA biosynthesis, UDP-Glc => UDP-GlcA => UDP-GalA (module M00999, complete in this genome):
1. UDP-glucose => UDP-glucuronate. UDP-glucose + H2O + 2 NAD+ <=> UDP-glucuronate + 2 NADH + 2 H+ (R00286, EC 1.1.1.22). Catalysed by UDPglucose 6-dehydrogenase: MWH26_02675.
2. UDP-glucuronate <=> UDP-D-galacturonate (R01385, EC 5.1.3.6). Catalysed by UDP-glucuronate 4-epimerase: MWH26_08480.

UDP-Galf biosynthesis, UDP-Glc => UDP-Galf (module M01004, complete in this genome):
1. UDP-glucose <=> UDP-alpha-D-galactose (R00291, EC 5.1.3.2). Catalysed by UDP-glucose 4-epimerase: galE (MWH26_18655).
2. UDP-alpha-D-galactose <=> UDP-alpha-D-galactofuranose (R00505, EC 5.4.99.9). Catalysed by UDP-galactopyranose mutase: glf (MWH26_14660).

UDP-MurNAc biosynthesis, Fru-6P => UDP-MurNAc (module M00995, partly present):
1. D-Fructose 6-phosphate => D-Glucosamine 6-phosphate. L-Glutamine + D-Fructose 6-phosphate <=> L-Glutamate + D-Glucosamine 6-phosphate (R00768, EC 2.6.1.16). Catalysed by glutamine---fructose-6-phosphate transaminase (isomerizing): glmS (MWH26_18275).
2. D-Glucosamine 6-phosphate => alpha-D-Glucosamine 1-phosphate. Reaction R02060.
3. alpha-D-Glucosamine 1-phosphate => N-Acetyl-alpha-D-glucosamine 1-phosphate. Reaction R05332.
4. N-Acetyl-alpha-D-glucosamine 1-phosphate => UDP-N-acetyl-alpha-D-glucosamine. Reaction R00416.
5. UDP-N-acetyl-alpha-D-glucosamine => UDP-N-acetyl-3-(1-carboxyvinyl)-D-glucosamine. Phosphoenolpyruvate + UDP-N-acetyl-alpha-D-glucosamine <=> UDP-N-acetyl-3-(1-carboxyvinyl)-D-glucosamine + Orthophosphate (R00660, EC 2.5.1.7). Catalysed by UDP-N-acetylglucosamine 1-carboxyvinyltransferase: murA (MWH26_06780).
6. UDP-N-acetyl-3-(1-carboxyvinyl)-D-glucosamine => UDP-N-acetylmuramate. UDP-N-acetylmuramate + NAD+ <=> UDP-N-acetyl-3-(1-carboxyvinyl)-D-glucosamine + NADH + H+ (R03191, EC 1.3.1.98). Catalysed by UDP-N-acetylmuramate dehydrogenase: murB (MWH26_09905). Alternatively: UDP-N-acetylmuramate + NADP+ <=> UDP-N-acetyl-3-(1-carboxyvinyl)-D-glucosamine + NADPH + H+ (R03192, EC 1.3.1.98). Catalysed by UDP-N-acetylmuramate dehydrogenase: murB.

UDP-ManNAc3NAcA biosynthesis, UDP-GlcNAc => UDP-ManNAc3NAcA (module M01035, partly present):
1. UDP-N-acetyl-alpha-D-glucosamine => UDP-N-acetyl-2-amino-2-deoxy-D-glucuronate. Reaction R00421 (MWH26_18650), as in step 1 of module M01036.
2. UDP-N-acetyl-2-amino-2-deoxy-D-glucuronate => UDP-2-acetamido-2-deoxy-alpha-D-ribo-hex-3-uluronate. UDP-N-acetyl-2-amino-2-deoxy-D-glucuronate + NAD+ <=> UDP-2-acetamido-2-deoxy-alpha-D-ribo-hex-3-uluronate + NADH + H+ (R10140, EC 1.1.1.335). Catalysed by UDP-N-acetyl-2-amino-2-deoxyglucuronate dehydrogenase: MWH26_06175.
3. UDP-2-acetamido-2-deoxy-alpha-D-ribo-hex-3-uluronate => UDP-2-acetamido-3-amino-2,3-dideoxy-alpha-D-glucuronate. UDP-2-acetamido-2-deoxy-alpha-D-ribo-hex-3-uluronate + L-Glutamate <=> UDP-2-acetamido-3-amino-2,3-dideoxy-alpha-D-glucuronate + 2-Oxoglutarate (R10141, EC 2.6.1.98). Catalysed by UDP-2-acetamido-2-deoxy-ribo-hexuluronate aminotransferase: MWH26_06165.
4. UDP-2-acetamido-3-amino-2,3-dideoxy-alpha-D-glucuronate => UDP-2,3-diacetamido-2,3-dideoxy-alpha-D-glucuronate. Acetyl-CoA + UDP-2-acetamido-3-amino-2,3-dideoxy-alpha-D-glucuronate <=> CoA + UDP-2,3-diacetamido-2,3-dideoxy-alpha-D-glucuronate (R10100, EC 2.3.1.201). Catalysed by UDP-2-acetamido-3-amino-2,3-dideoxy-glucuronate N-acetyltransferase: MWH26_18645.
5. UDP-2,3-diacetamido-2,3-dideoxy-alpha-D-glucuronate => UDP-2,3-diacetamido-2,3-dideoxy-alpha-D-mannuronate. Reaction R09600.

GDP-DDmanHep biosynthesis, sedoheptulose-7P => GDP-DDmanHep (module M01028, partly present):
1. Sedoheptulose 7-phosphate <=> D-glycero-alpha-D-manno-Heptose 7-phosphate (R09769, EC 5.3.1.28). Catalysed by D-sedoheptulose 7-phosphate isomerase: lpcA.
2. D-glycero-alpha-D-manno-Heptose 7-phosphate => D-glycero-alpha-D-manno-Heptose 1,7-bisphosphate. Reaction R09770.
3. D-glycero-alpha-D-manno-Heptose 1,7-bisphosphate => D-glycero-alpha-D-manno-Heptose 1-phosphate. D-glycero-alpha-D-manno-Heptose 1,7-bisphosphate + H2O <=> D-glycero-alpha-D-manno-Heptose 1-phosphate + Orthophosphate (R09771, EC 3.1.3.83). Catalysed by D-glycero-D-manno-heptose 1,7-bisphosphate phosphatase: MWH26_12195.
4. D-glycero-alpha-D-manno-Heptose 1-phosphate => GDP-D-glycero-alpha-D-manno-heptose. Reaction R09772.

Further reactions:
UDP-N-acetyl-alpha-D-glucosamine => UDP-2-acetamido-2,6-dideoxy-beta-L-arabino-hexos-4-ulose. UDP-N-acetyl-alpha-D-glucosamine <=> UDP-2-acetamido-2,6-dideoxy-beta-L-arabino-hexos-4-ulose + H2O (R09697, EC 4.2.1.115). Catalysed by UDP-N-acetylglucosamine 4,6-dehydratase: pseB (MWH26_06285).
1,6-Anhydro-N-acetyl-beta-muramate => N-Acetylmuramic acid 6-phosphate. ATP + 1,6-Anhydro-N-acetyl-beta-muramate + H2O <=> ADP + N-Acetylmuramic acid 6-phosphate (R12755, EC 2.7.1.170). Catalysed by anhydro-N-acetylmuramic acid kinase: MWH26_14750.
alpha-D-Glucose 6-phosphate => D-Glucose 1-phosphate. D-Glucose 1-phosphate <=> alpha-D-Glucose 6-phosphate (R00959, EC 5.4.2.2). Catalysed by phosphoglucomutase: MWH26_11485.
alpha-D-Glucose 6-phosphate <=> D-Fructose 6-phosphate (R13199, EC 5.3.1.9). Catalysed by glucose-6-phosphate isomerase: MWH26_05375.
UDP-L-arabinose <=> UDP-L-arabinofuranose (R09009, EC 5.4.99.9). Catalysed by UDP-galactopyranose mutase: glf.
D-Fructose => D-Fructose 6-phosphate. ATP + D-Fructose <=> ADP + D-Fructose 6-phosphate (R00760, EC 2.7.1.4). Catalysed by fructokinase: MWH26_04940.

Modules complete in this genome:
CMP-KDO biosynthesis, ribulose-5P => CMP-KDO (M00063)
ADP-LDmanHep biosynthesis, sedoheptulose-7P => ADP-LDmanHep (M00064)
UDP-Gal biosynthesis, Gal => UDP-Gal (M00554)
dTDP-L-Rha biosynthesis, Glc-1P => dTDP-L-Rha (M00793)
GDP-L-Fuc biosynthesis, GDP-Man => GDP-L-Fuc (M01016)
UDP-GalNAcA biosynthesis, UDP-GlcNAc => UDP-GalNAcA (M01036)
UDP-GlcA/GalA biosynthesis, UDP-Glc => UDP-GlcA => UDP-GalA (M00999)
UDP-Galf biosynthesis, UDP-Glc => UDP-Galf (M01004)
dTDP-D-Fuc4NAc biosynthesis, Glc-1P => dTDP-D-Fuc4NAc (M01025)
GDP-Man biosynthesis, Fru-6P => GDP-Man (M01000)
